Pyrimidine catabolism in Pseudomonas aeruginosa LCT PA102
Subsystem of AGORA2 Pseudomonas aeruginosa LCT PA102, a genome-scale metabolic model of Pseudomonas aeruginosa LCT PA102, version 2.01. It holds 19 reactions and 21 genes.
Reactions are grouped by the subsystem they have in other AGORA2 strains.

reaction | equation | compartment | EC | gene rule | PMID
2DOHMC5DPT: ATP:2-deoxy-5-hydroxymethylcytidine-5-diphosphate phosphotransferase | 2-Deoxy-5-hydroxymethylcytidine-5-diphosphate + ATP ⇌ 2-Deoxy-5-hydroxymethylcytidine-5-triphosphate + ADP | cytoplasm | - | WP_003092811.1 | -
CSND: Cytosine Deaminase | cytosine + H2O + H+ → Ammonium + uracil | cytoplasm | 3.5.4.1 | W7O_RS0118925 or WP_003084657.1 | -
DHPM1: Dihydropyrimidinase (5, 6-Dihydrouracil) | 5,6-dihydrouracil + H2O → N-carbamoyl-beta-alaninate + H+ | cytoplasm | 3.5.2.2 | W7O_RS0118945 or W7O_RS0120700 or W7O_RS0116310 | -
UPPN: B-Ureidopropionase | N-carbamoyl-beta-alaninate + H2O + 2 H+ → beta-alanine + CO2 + Ammonium | cytoplasm | 3.5.1.6 | W7O_RS0118960 | -
DHPM2: Dihydropyrimidinase (Dihydrothymine) | 5,6-dihydrothymine + H2O → 3-Ureidoisobutyrate + H+ | cytoplasm | 3.5.2.2 | W7O_RS0118945 or W7O_RS0116310 or W7O_RS0120700 | -
BUP2: Beta-Ureidopropionase (D-3-Amino-Isobutanoate Forming) | 3-Ureidoisobutyrate + H2O + 2 H+ → D-3-Amino-isobutanoate + CO2 + Ammonium | cytoplasm | - | W7O_RS0118960 | -
DURAD2: Dihydrothymin Dehydrogenase (NADP) | 5,6-dihydrothymine + NADP+ ⇌ H+ + NADPH + Thymine | cytoplasm | 1.3.1.2 | W7O_RS0118935 | -
TMDPP: Thymidine Phosphorylase | phosphate + Thymidine ⇌ 2-Deoxy-D-ribose 1-phosphate + Thymine | cytoplasm | 2.4.2.2, 2.4.2.4 | WP_006226042.1 or W7O_RS0110970 or W7O_RS0129375 | -
DURADi: dihydrouracil dehydrogenase (NADP) irreversible | 5,6-dihydrouracil + NADP+ → H+ + NADPH + uracil | cytoplasm | - | W7O_RS0118935 | -
DUTPDP: DUTP Diphosphatase | dUTP + H2O → dUMP + H+ + Diphosphate | cytoplasm | 3.6.1.-, 3.6.1.23, 3.6.1.9 | WP_003098293.1 or W7O_RS0115320 or WP_003113476.1 or W7O_RS0102035 | -
NTD1: 5-Nucleotidase (dUMP) | dUMP + H2O → Deoxyuridine + phosphate | cytoplasm | 3.1.3.5, 3.1.3.89 | WP_003106611.1 or W7O_RS0123475 | -
MCSNAH1r: 5-Methylcytosine aminohydrolase | 5-Methylcytosine + H2O + H+ → Ammonium + Thymine | cytoplasm | 3.5.4.1 | WP_003084657.1 or W7O_RS0118925 | -
NTD3: 5-Nucleotidase (dCMP) | dCMP + H2O → Deoxycytidine + phosphate | cytoplasm | 3.1.3.5, 3.1.3.89 | WP_003106611.1 | -
DCYTD: Deoxycytidine Deaminase | Deoxycytidine + H2O + H+ → Deoxyuridine + Ammonium | cytoplasm | 3.5.4.5 | W7O_RS0102920 | -
NTD4: 5-Nucleotidase (CMP) | CMP + H2O → Cytidine + phosphate | cytoplasm | 3.1.3.5, 3.1.3.91 | WP_003106611.1 | -
CYTD: Cytidine Deaminase | Cytidine + H2O + H+ → Ammonium + Uridine | cytoplasm | 3.5.4.5 | W7O_RS0102920 | -
NTD5: 5-Nucleotidase (dTMP) | dTMP + H2O → phosphate + Thymidine | cytoplasm | 3.1.3.35, 3.1.3.5, 3.1.3.89 | WP_003106611.1 | -
UP4GH: P1,P4-Bis(5-nucleosyl)-tetraphosphate nucleotidohydrolase | H2O + P1,P4-Bis(5-uridyl) tetraphosphate; UppppU ⇌ 2 H+ + UMP + UTP | cytoplasm | 3.6.1.17 | W7O_RS0119965 or W7O_RS0104930 or W7O_RS0125095 | -
NTD2: 5-Nucleotidase (UMP) | H2O + UMP → phosphate + Uridine | cytoplasm | 3.1.3.5 | WP_003106611.1 | -